Microbial metabolism in diverse environments - Paenibacillus swuensis (part 2 of 2)
KEGG pathway pswu01120
Organism: Paenibacillus swuensis (Prokaryotes > Bacteria > Bacilli > Paenibacillus)
Derived from the reference map by orthology, which does not show that the pathway is active here.
Only part of this genome's gene assignments is listed here.

## Further reactions
* Phosphonoacetaldehyde <=> Acetaldehyde. Phosphonoacetaldehyde + H2O <=> Acetaldehyde + Orthophosphate (R00747, EC 3.11.1.1). Catalysed by phosphonoacetaldehyde hydrolase: SY83_05405, SY83_08030.
* Pyruvate <=> Acetyl-CoA. Pyruvate + CoA + NAD+ <=> Acetyl-CoA + CO2 + NADH + H+ (R00209, EC 1.2.1.104). Catalysed by pyruvate dehydrogenase E1 component subunit alpha: SY83_17600; pyruvate dehydrogenase E1 component subunit beta: SY83_17595; dihydrolipoyl dehydrogenase: SY83_17585, SY83_19075; pyruvate dehydrogenase E2 component (dihydrolipoyllysine-residue acetyltransferase): SY83_17590.
* (S)-3-Hydroxybutanoyl-CoA <=> Acetoacetyl-CoA. (S)-3-Hydroxybutanoyl-CoA + NADP+ <=> Acetoacetyl-CoA + NADPH + H+ (R01976, EC 1.1.1.157). Catalysed by 3-hydroxybutyryl-CoA dehydrogenase: SY83_18355.
* L-Glutamate <=> L-Glutamine. 2 L-Glutamate + NADP+ <=> L-Glutamine + 2-Oxoglutarate + NADPH + H+ (R00114, EC 1.4.1.13). Catalysed by glutamate synthase (NADPH) large chain: SY83_12770; glutamate synthase (NADPH) small chain: SY83_17550.
* L-Glutamate <=> 2-Oxoglutarate. L-Glutamate + NAD+ + H2O <=> 2-Oxoglutarate + Ammonia + NADH + H+ (R00243, EC 1.4.1.2). Catalysed by glutamate dehydrogenase: SY83_02415.
* 2-Oxoglutarate <=> Succinyl-CoA. 2-Oxoglutarate + CoA + NAD+ <=> Succinyl-CoA + CO2 + NADH + H+ (R08549, EC 1.2.1.105). Catalysed by 2-oxoglutarate dehydrogenase E1 component: SY83_12310; dihydrolipoyl dehydrogenase: SY83_17585, SY83_19075; 2-oxoglutarate dehydrogenase E2 component (dihydrolipoamide succinyltransferase): SY83_12305.
* L-Glutamyl-tRNA(Glu) <=> (S)-4-Amino-5-oxopentanoate. L-Glutamyl-tRNA(Glu) + NADPH + H+ <=> (S)-4-Amino-5-oxopentanoate + tRNA(Glu) + NADP+ (R04109, EC 1.2.1.70). Catalysed by glutamyl-tRNA reductase: SY83_13745.
* (S)-4-Amino-5-oxopentanoate <=> 5-Aminolevulinate. 5-Aminolevulinate <=> (S)-4-Amino-5-oxopentanoate (R02272, EC 5.4.3.8). Catalysed by glutamate-1-semialdehyde 2,1-aminomutase: SY83_02635, SY83_13775.
* 5-Aminolevulinate <=> Porphobilinogen. 2 5-Aminolevulinate <=> Porphobilinogen + 2 H2O (R00036, EC 4.2.1.24). Catalysed by porphobilinogen synthase: SY83_13770.
* Porphobilinogen <=> Hydroxymethylbilane. 4 Porphobilinogen + H2O <=> Hydroxymethylbilane + 4 Ammonia (R00084, EC 2.5.1.61). Catalysed by hydroxymethylbilane synthase: SY83_13760.
* Hydroxymethylbilane <=> Uroporphyrinogen III. Hydroxymethylbilane <=> Uroporphyrinogen III + H2O (R03165, EC 4.2.1.75). Catalysed by uroporphyrinogen III methyltransferase / synthase: SY83_13765.
* Uroporphyrinogen III <=> Precorrin 2. 2 S-Adenosyl-L-methionine + Uroporphyrinogen III <=> 2 S-Adenosyl-L-homocysteine + Precorrin 2 (R03194, EC 2.1.1.107). Catalysed by uroporphyrinogen III methyltransferase / synthase: SY83_13765.
* 3-Phospho-D-glycerate <=> 3-Phosphonooxypyruvate. 3-Phospho-D-glycerate + NAD+ <=> 3-Phosphonooxypyruvate + NADH + H+ (R01513, EC 1.1.1.95). Catalysed by D-3-phosphoglycerate dehydrogenase / 2-oxoglutarate reductase: SY83_18760.
* Glycerone phosphate <=> Methylglyoxal. Glycerone phosphate <=> Methylglyoxal + Orthophosphate (R01016, EC 4.2.3.3). Catalysed by methylglyoxal synthase: SY83_18435.
* D-Ribose 5-phosphate <=> 5-Phospho-alpha-D-ribose 1-diphosphate. ATP + D-Ribose 5-phosphate <=> AMP + 5-Phospho-alpha-D-ribose 1-diphosphate (R01049, EC 2.7.6.1). Catalysed by ribose-phosphate pyrophosphokinase: SY83_11775.
* L-Serine <=> O-Acetyl-L-serine. L-Serine + Acetyl-CoA <=> O-Acetyl-L-serine + CoA (R00586, EC 2.3.1.30). Catalysed by serine O-acetyltransferase: SY83_11305.
* Hydrogen sulfide + O-Acetyl-L-serine <=> Acetate + L-Cysteine. O-Acetyl-L-serine + Hydrogen sulfide <=> L-Cysteine + Acetate (R00897, EC 2.5.1.47). Catalysed by cysteine synthase: SY83_06380, SY83_22525.
* L-Serine <=> 5,10-Methylenetetrahydromethanopterin. L-Serine + 5,6,7,8-Tetrahydromethanopterin <=> 5,10-Methylenetetrahydromethanopterin + Glycine + H2O (R09099, EC 2.1.2.1). Catalysed by glycine hydroxymethyltransferase: SY83_10665.
* 2-Phospho-D-glycerate <=> 3-Phospho-D-glycerate (R01518, EC 5.4.2.11, 5.4.2.12). Catalysed by 2,3-bisphosphoglycerate-independent phosphoglycerate mutase: SY83_11880; 2,3-bisphosphoglycerate-dependent phosphoglycerate mutase: SY83_18500.
* alpha-D-Glucose 6-phosphate <=> beta-D-Fructose 6-phosphate (R02740, EC 5.3.1.9). Catalysed by glucose-6-phosphate isomerase: SY83_08720.
* 4-Hydroxybenzoate <=> Phenol. 4-Hydroxybenzoate <=> Phenol + CO2 (R01238, EC 4.1.1.61). Catalysed by flavin prenyltransferase: SY83_18590; 4-hydroxybenzoate decarboxylase subunit C: SY83_00150.
* Formaldehyde <=> Formate. Formaldehyde + NAD+ + H2O <=> Formate + NADH + H+ (R00604, EC 1.2.1.46). Catalysed by glutathione-independent formaldehyde dehydrogenase: SY83_21780.
* S-(Hydroxymethyl)glutathione <=> S-Formylglutathione. S-(Hydroxymethyl)glutathione + NAD+ <=> S-Formylglutathione + NADH + H+ (R06983, EC 1.1.1.284). Catalysed by S-(hydroxymethyl)glutathione dehydrogenase / alcohol dehydrogenase: SY83_01940.
* D-Gluconic acid <=> 6-Phospho-D-gluconate. ATP + D-Gluconic acid <=> ADP + 6-Phospho-D-gluconate (R01737, EC 2.7.1.12). Catalysed by gluconokinase: SY83_15380.
* 2-Dehydro-3-deoxy-D-gluconate <=> (4S)-4,6-Dihydroxy-2,5-dioxohexanoate. 2-Dehydro-3-deoxy-D-gluconate + NAD+ <=> (4S)-4,6-Dihydroxy-2,5-dioxohexanoate + NADH + H+ (R01542, EC 1.1.1.127). Catalysed by 2-dehydro-3-deoxy-D-gluconate 5-dehydrogenase: SY83_21015.
* L-Aspartate 4-semialdehyde <=> (2S,4S)-4-Hydroxy-2,3,4,5-tetrahydrodipicolinate. L-Aspartate 4-semialdehyde + Pyruvate <=> (2S,4S)-4-Hydroxy-2,3,4,5-tetrahydrodipicolinate + H2O (R10147, EC 4.3.3.7). Catalysed by 4-hydroxy-tetrahydrodipicolinate synthase: SY83_13435, SY83_16325.
* 3-Hydroxypimeloyl-CoA <=> 3-Oxopimeloyl-CoA. 3-Hydroxypimeloyl-CoA + NAD+ <=> 3-Oxopimeloyl-CoA + NADH + H+ (R05305, EC 1.1.1.35). Catalysed by 3-hydroxyacyl-CoA dehydrogenase: SY83_17400.
* 3-Oxopimeloyl-CoA <=> Glutaryl-CoA. 3-Oxopimeloyl-CoA + CoA <=> Glutaryl-CoA + Acetyl-CoA (R05586, EC 2.3.1.16). Catalysed by acetyl-CoA acyltransferase: SY83_17395.
* Xanthine <=> Urate. Xanthine + NAD+ + H2O <=> Urate + NADH + H+ (R02103, EC 1.17.1.4). Catalysed by xanthine dehydrogenase molybdenum-binding subunit: SY83_16725; xanthine dehydrogenase FAD-binding subunit: SY83_16720; xanthine dehydrogenase iron-sulfur-binding subunit: SY83_16730.
* Urate <=> 5-Hydroxyisourate. Urate + Oxygen + H2O <=> 5-Hydroxyisourate + Hydrogen peroxide (R02106, EC 1.7.3.3). Catalysed by urate oxidase / 2-oxo-4-hydroxy-4-carboxy-5-ureidoimidazoline decarboxylase: SY83_16740.
* 5-Hydroxyisourate <=> 5-Hydroxy-2-oxo-4-ureido-2,5-dihydro-1H-imidazole-5-carboxylate. 5-Hydroxyisourate + H2O <=> 5-Hydroxy-2-oxo-4-ureido-2,5-dihydro-1H-imidazole-5-carboxylate (R06601, EC 3.5.2.17). Catalysed by 5-hydroxyisourate hydrolase: SY83_16745.
* 5-Hydroxy-2-oxo-4-ureido-2,5-dihydro-1H-imidazole-5-carboxylate <=> (S)-Allantoin. 5-Hydroxy-2-oxo-4-ureido-2,5-dihydro-1H-imidazole-5-carboxylate <=> (S)-Allantoin + CO2 (R06604, EC 4.1.1.97). Catalysed by urate oxidase / 2-oxo-4-hydroxy-4-carboxy-5-ureidoimidazoline decarboxylase: SY83_16740.
* (S)-Allantoin <=> Allantoate. (S)-Allantoin + H2O <=> Allantoate (R02425, EC 3.5.2.5). Catalysed by allantoinase: SY83_16750.
* Urea <=> HCO3- + Ammonia. Urea + 2 H2O <=> HCO3- + 2 Ammonia (R13420, EC 3.5.1.5). Catalysed by urease subunit alpha: ureC (SY83_07990); urease subunit beta: SY83_07985; urease subunit gamma: SY83_07980.
* Ammonia <=> L-Glutamine. ATP + L-Glutamate + Ammonia <=> ADP + Orthophosphate + L-Glutamine (R00253, EC 6.3.1.2). Catalysed by glutamine synthetase: SY83_18010, SY83_22295.
* Allantoate <=> (S)-Ureidoglycine. Allantoate + H2O <=> (S)-Ureidoglycine + Ammonia + CO2 (R02423, EC 3.5.3.9). Catalysed by allantoate deiminase: SY83_16755, SY83_21845.
* 1,3,7-Trimethyluric acid <=> 3,6,8-Trimethylallantoin. 1,3,7-Trimethyluric acid + Oxygen + 2 H2O <=> 3,6,8-Trimethylallantoin + CO2 + Hydrogen peroxide (R07981, EC 1.7.3.3). Catalysed by urate oxidase / 2-oxo-4-hydroxy-4-carboxy-5-ureidoimidazoline decarboxylase: SY83_16740.
* 3'-Phosphoadenylyl sulfate <=> Adenylyl sulfate. 3'-Phosphoadenylyl sulfate + H2O <=> Adenylyl sulfate + Orthophosphate (R00508, EC 3.1.3.7). Catalysed by bifunctional oligoribonuclease and PAP phosphatase NrnA: SY83_16265.
* O-Succinyl-L-homoserine + Hydrogen sulfide <=> L-Homocysteine + Succinate (R01288, EC 2.5.1.48). Catalysed by cystathionine gamma-synthase: SY83_22405.
* Thiosulfate <=> Sulfite. Thiosulfate + Cyanide ion <=> Sulfite + Thiocyanate (R01931, EC 2.8.1.1). Catalysed by thiosulfate/3-mercaptopyruvate sulfurtransferase: SY83_06155.
* Parapyruvate <=> Pyruvate. Parapyruvate <=> 2 Pyruvate (R00008, EC 4.1.3.17). Catalysed by 4-hydroxy-4-methyl-2-oxoglutarate aldolase: SY83_05340.
* D-Glucose 1-phosphate <=> UDP-glucose. UTP + D-Glucose 1-phosphate <=> Diphosphate + UDP-glucose (R00289, EC 2.7.7.9). Catalysed by UTP--glucose-1-phosphate uridylyltransferase: SY83_09025, SY83_15590.
* UDP-glucose <=> UDP-glucuronate. UDP-glucose + H2O + 2 NAD+ <=> UDP-glucuronate + 2 NADH + 2 H+ (R00286, EC 1.1.1.22). Catalysed by UDPglucose 6-dehydrogenase: SY83_08150, SY83_12840.
* 4-Carboxy-4-hydroxy-2-oxoadipate <=> Pyruvate + Oxaloacetate. 4-Carboxy-4-hydroxy-2-oxoadipate <=> Oxaloacetate + Pyruvate (R00350, EC 4.1.3.17). Catalysed by 4-hydroxy-4-methyl-2-oxoglutarate aldolase: SY83_05340.
* Ethanol <=> Acetaldehyde. Ethanol + NAD+ <=> Acetaldehyde + NADH + H+ (R00754, EC 1.1.1.1). Catalysed by S-(hydroxymethyl)glutathione dehydrogenase / alcohol dehydrogenase: SY83_01940.
* D-Fructose 1-phosphate <=> Glycerone phosphate. D-Fructose 1-phosphate <=> Glycerone phosphate + D-Glyceraldehyde (R02568, EC 4.1.2.13). Catalysed by fructose-bisphosphate aldolase, class II: kbaY.
* alpha-D-Glucose <=> beta-D-Glucose (R01602, EC 5.1.3.3). Catalysed by aldose 1-epimerase: SY83_04275.
* beta-D-Glucose <=> beta-D-Glucose 6-phosphate. ATP + beta-D-Glucose <=> ADP + beta-D-Glucose 6-phosphate (R01600, EC 2.7.1.2). Catalysed by glucokinase: SY83_11800, SY83_17640.
* alpha-D-Glucose <=> alpha-D-Glucose 6-phosphate. ATP + alpha-D-Glucose <=> ADP + alpha-D-Glucose 6-phosphate (R01786, EC 2.7.1.2). Catalysed by glucokinase: SY83_11800, SY83_17640.
* D-Glucose 1-phosphate <=> alpha-D-Glucose 6-phosphate (R00959, EC 5.4.2.2). Catalysed by phosphoglucomutase: SY83_10855.
* myo-Inositol <=> 2,4,6/3,5-Pentahydroxycyclohexanone. myo-Inositol + NAD+ <=> 2,4,6/3,5-Pentahydroxycyclohexanone + NADH + H+ (R01183, EC 1.1.1.18). Catalysed by myo-inositol 2-dehydrogenase / D-chiro-inositol 1-dehydrogenase: SY83_02090, SY83_05985.
* 2,4,6/3,5-Pentahydroxycyclohexanone <=> 3D-3,5/4-Trihydroxycyclohexane-1,2-dione. 2,4,6/3,5-Pentahydroxycyclohexanone <=> 3D-3,5/4-Trihydroxycyclohexane-1,2-dione + H2O (R02782, EC 4.2.1.44). Catalysed by inosose dehydratase: SY83_07250.
* D-Glucuronate <=> D-Fructuronate (R01482, EC 5.3.1.12). Catalysed by glucuronate isomerase: SY83_21205.
* L-Homoserine <=> O-Phospho-L-homoserine. ATP + L-Homoserine <=> ADP + O-Phospho-L-homoserine (R01771, EC 2.7.1.39). Catalysed by homoserine kinase: SY83_13935; homoserine kinase type II: SY83_16530.
* O-Phospho-L-homoserine <=> L-Threonine. O-Phospho-L-homoserine + H2O <=> L-Threonine + Orthophosphate (R01466, EC 4.2.3.1). Catalysed by threonine synthase: SY83_02045, SY83_09825, SY83_13480.
* L-Homoserine <=> L-Aspartate 4-semialdehyde. L-Homoserine + NAD+ <=> L-Aspartate 4-semialdehyde + NADH + H+ (R01773, EC 1.1.1.3). Catalysed by homoserine dehydrogenase: SY83_13930.
* L-Homoserine <=> L-Aspartate 4-semialdehyde. L-Homoserine + NADP+ <=> L-Aspartate 4-semialdehyde + NADPH + H+ (R01775, EC 1.1.1.3). Catalysed by homoserine dehydrogenase: SY83_13930.
* L-Homoserine <=> O-Succinyl-L-homoserine. Succinyl-CoA + L-Homoserine <=> CoA + O-Succinyl-L-homoserine (R01777, EC 2.3.1.46). Catalysed by homoserine O-succinyltransferase/O-acetyltransferase: SY83_22410.
* L-Rhamnose <=> L-Rhamnulose (R02437, EC 5.3.1.14). Catalysed by L-rhamnose isomerase / sugar isomerase: SY83_08295.
* L-Rhamnulose <=> L-Rhamnulose 1-phosphate. ATP + L-Rhamnulose <=> ADP + L-Rhamnulose 1-phosphate (R03014, EC 2.7.1.5). Catalysed by rhamnulokinase: SY83_08290.
* (S)-Lactate <=> Pyruvate. (S)-Lactate + NAD+ <=> Pyruvate + NADH + H+ (R00703, EC 1.1.1.27). Catalysed by L-lactate dehydrogenase: SY83_09560.
* L-Rhamnonate <=> 2-Dehydro-3-deoxy-L-rhamnonate. L-Rhamnonate <=> 2-Dehydro-3-deoxy-L-rhamnonate + H2O (R03774, EC 4.2.1.90). Catalysed by L-rhamnonate dehydratase: SY83_05330.
* LL-2,6-Diaminoheptanedioate <=> meso-2,6-Diaminoheptanedioate (R02735, EC 5.1.1.7). Catalysed by diaminopimelate epimerase: SY83_15615.
* meso-2,6-Diaminoheptanedioate <=> L-Lysine. meso-2,6-Diaminoheptanedioate <=> L-Lysine + CO2 (R00451, EC 4.1.1.20). Catalysed by diaminopimelate decarboxylase: SY83_18890.
* L-Fucose <=> L-Fuculose (R03163, EC 5.3.1.25, 5.3.1.3). Catalysed by L-fucose/D-arabinose isomerase: fucI (SY83_14245).
* L-Fuculose 1-phosphate <=> (S)-Lactaldehyde + Glycerone phosphate. L-Fuculose 1-phosphate <=> Glycerone phosphate + (S)-Lactaldehyde (R02262, EC 4.1.2.17). Catalysed by L-fuculose-phosphate aldolase: SY83_14250.
* D-Allose 6-phosphate <=> D-Allulose 6-phosphate (R09030, EC 5.3.1.6). Catalysed by ribose 5-phosphate isomerase B: SY83_10655.
* 7-Methyl-3-oxo-6-octenoyl-CoA <=> 5-Methylhex-4-enoyl-CoA + Acetyl-CoA. 7-Methyl-3-oxo-6-octenoyl-CoA + CoA <=> 5-Methylhex-4-enoyl-CoA + Acetyl-CoA (R08091, EC 2.3.1.16). Catalysed by acetyl-CoA acyltransferase: SY83_17395.
* 5-Methyl-3-oxo-4-hexenoyl-CoA <=> 3-Methylcrotonyl-CoA. 5-Methyl-3-oxo-4-hexenoyl-CoA + CoA <=> 3-Methylcrotonyl-CoA + Acetyl-CoA (R08095, EC 2.3.1.16). Catalysed by acetyl-CoA acyltransferase: SY83_17395.
* 2-Aminoethylphosphonate <=> Phosphonoacetaldehyde. 2-Aminoethylphosphonate + Pyruvate <=> Phosphonoacetaldehyde + L-Alanine (R04152, EC 2.6.1.37). Catalysed by 2-aminoethylphosphonate-pyruvate transaminase: SY83_08025.
* O-Phospho-L-serine <=> 3-Phosphonooxypyruvate. O-Phospho-L-serine + 2-Oxoglutarate <=> 3-Phosphonooxypyruvate + L-Glutamate (R04173, EC 2.6.1.52). Catalysed by phosphoserine aminotransferase: SY83_22280.
* 2,3,4,5-Tetrahydrodipicolinate <=> (2S,4S)-4-Hydroxy-2,3,4,5-tetrahydrodipicolinate. 2,3,4,5-Tetrahydrodipicolinate + NAD+ + H2O <=> (2S,4S)-4-Hydroxy-2,3,4,5-tetrahydrodipicolinate + NADH + H+ (R04198, EC 1.17.1.8). Catalysed by 4-hydroxy-tetrahydrodipicolinate reductase: SY83_18440.
* 2,3,4,5-Tetrahydrodipicolinate <=> (2S,4S)-4-Hydroxy-2,3,4,5-tetrahydrodipicolinate. 2,3,4,5-Tetrahydrodipicolinate + NADP+ + H2O <=> (2S,4S)-4-Hydroxy-2,3,4,5-tetrahydrodipicolinate + NADPH + H+ (R04199, EC 1.17.1.8). Catalysed by 4-hydroxy-tetrahydrodipicolinate reductase: SY83_18440.
* N-Succinyl-LL-2,6-diaminoheptanedioate <=> N-Succinyl-2-L-amino-6-oxoheptanedioate. N-Succinyl-LL-2,6-diaminoheptanedioate + 2-Oxoglutarate <=> N-Succinyl-2-L-amino-6-oxoheptanedioate + L-Glutamate (R04475, EC 2.6.1.17). Catalysed by acetylornithine/N-succinyldiaminopimelate aminotransferase: SY83_11125.
* Parathion <=> Paraoxon. Parathion + [Reduced NADPH---hemoprotein reductase] + Oxygen <=> Paraoxon + [Oxidized NADPH---hemoprotein reductase] + Sulfur + H2O (R05259, EC 1.14.14.1). Catalysed by cytochrome P450 / NADPH-cytochrome P450 reductase: SY83_13600.
* Chloroacetaldehyde <=> Chloroacetic acid. Chloroacetaldehyde + NAD+ + H2O <=> Chloroacetic acid + NADH + H+ (R05286, EC 1.2.1.3). Catalysed by aldehyde dehydrogenase (NAD+): SY83_17375, SY83_19865, SY83_19875.
* trans-3-Chloro-2-propene-1-ol <=> trans-3-Chloroallyl aldehyde. trans-3-Chloro-2-propene-1-ol + NAD+ <=> trans-3-Chloroallyl aldehyde + NADH + H+ (R05233, EC 1.1.1.1). Catalysed by S-(hydroxymethyl)glutathione dehydrogenase / alcohol dehydrogenase: SY83_01940.
* trans-3-Chloroallyl aldehyde <=> trans-3-Chloroacrylic acid. trans-3-Chloroallyl aldehyde + H2O <=> trans-3-Chloroacrylic acid + 2 H+ (R05237, EC 1.2.1.3). Catalysed by aldehyde dehydrogenase (NAD+): SY83_17375, SY83_19865, SY83_19875.
* cis-3-Chloro-2-propene-1-ol <=> cis-3-Chloroallyl aldehyde. cis-3-Chloro-2-propene-1-ol + NAD+ <=> cis-3-Chloroallyl aldehyde + NADH + H+ (R05234, EC 1.1.1.1). Catalysed by S-(hydroxymethyl)glutathione dehydrogenase / alcohol dehydrogenase: SY83_01940.
* cis-3-Chloroallyl aldehyde <=> cis-3-Chloroacrylic acid. cis-3-Chloroallyl aldehyde + H2O <=> cis-3-Chloroacrylic acid + 2 H+ (R05238, EC 1.2.1.3). Catalysed by aldehyde dehydrogenase (NAD+): SY83_17375, SY83_19865, SY83_19875.
* Benzoylacetyl-CoA <=> Benzoyl-CoA. Benzoylacetyl-CoA + CoA <=> Benzoyl-CoA + Acetyl-CoA (R05506, EC 2.3.1.16). Catalysed by acetyl-CoA acyltransferase: SY83_17395.
* D-Mannonate <=> 2-Dehydro-3-deoxy-D-gluconate. D-Mannonate <=> 2-Dehydro-3-deoxy-D-gluconate + H2O (R05606, EC 4.2.1.8). Catalysed by mannonate dehydratase: SY83_00695.
* 1-Hydroxymethylnaphthalene <=> 1-Naphthaldehyde. 1-Hydroxymethylnaphthalene + NAD+ <=> 1-Naphthaldehyde + NADH + H+ (R06917, EC 1.1.1.1). Catalysed by S-(hydroxymethyl)glutathione dehydrogenase / alcohol dehydrogenase: SY83_01940.
* (2-Naphthyl)methanol <=> 2-Naphthaldehyde. (2-Naphthyl)methanol + NAD+ <=> 2-Naphthaldehyde + NADH + H+ (R06927, EC 1.1.1.1). Catalysed by S-(hydroxymethyl)glutathione dehydrogenase / alcohol dehydrogenase: SY83_01940.
* 1D-chiro-Inositol <=> 1-Keto-D-chiro-inositol. 1D-chiro-Inositol + NAD+ <=> 1-Keto-D-chiro-inositol + NADH + H+ (R09951, EC 1.1.1.369). Catalysed by myo-inositol 2-dehydrogenase / D-chiro-inositol 1-dehydrogenase: SY83_02090, SY83_05985.
* Methanesulfonic acid <=> Sulfite. Methanesulfonic acid + Reduced FMN + Oxygen <=> FMN + Sulfite + H2O + Formaldehyde (R10206, EC 1.14.14.34, 1.14.14.5). Catalysed by alkanesulfonate monooxygenase: SY83_12095, SY83_13620, SY83_17095.
* 3,24-Dioxocholest-4-en-26-oyl-CoA <=> 3-Oxochol-4-en-24-oyl-CoA. 3,24-Dioxocholest-4-en-26-oyl-CoA + CoA <=> 3-Oxochol-4-en-24-oyl-CoA + Propanoyl-CoA (R13467, EC 2.3.1.16). Catalysed by acetyl-CoA acyltransferase: SY83_17395.
* 3,22-Dioxochol-4-en-24-oyl-CoA <=> 3-Oxopregnene-20-carboxyl-CoA. 3,22-Dioxochol-4-en-24-oyl-CoA + CoA <=> 3-Oxopregnene-20-carboxyl-CoA + Acetyl-CoA (R13471, EC 2.3.1.16). Catalysed by acetyl-CoA acyltransferase: SY83_17395.
* 3-[(3aS,4S,5R,7aS)-5-Hydroxy-7a-methyl-1-oxooctahydro-1H-inden-4-yl]-3-oxopropanoyl-CoA <=> (3aS,4S,5R,7aS)-5-Hydroxy-7a-methyl-1-oxooctahydro-1H-indene-4-carboxyl-CoA + Acetyl-CoA. 3-[(3aS,4S,5R,7aS)-5-Hydroxy-7a-methyl-1-oxooctahydro-1H-inden-4-yl]-3-oxopropanoyl-CoA + CoA <=> (3aS,4S,5R,7aS)-5-Hydroxy-7a-methyl-1-oxooctahydro-1H-indene-4-carboxyl-CoA + Acetyl-CoA (R13479, EC 2.3.1.16). Catalysed by acetyl-CoA acyltransferase: SY83_17395.
* 9-Carboxy-6-methyl-3,7-dioxononanoyl-CoA <=> 7-Carboxy-4-methyl-5-oxoheptanoyl-CoA. 9-Carboxy-6-methyl-3,7-dioxononanoyl-CoA + CoA <=> 7-Carboxy-4-methyl-5-oxoheptanoyl-CoA + Acetyl-CoA (R13483, EC 2.3.1.16). Catalysed by acetyl-CoA acyltransferase: SY83_17395.

## Other genes on the map
* SY83_21025: 5-keto-4-deoxyuronate isomerase [K01815; EC 5.3.1.17]
* SY83_22090: fucose isomerase [K02431; EC 5.1.3.29]
* SY83_18640: ferredoxin, 2Fe-2S [K04755]

## Modules complete in this genome
* Formaldehyde assimilation, ribulose monophosphate pathway (M00345)
* Pentose phosphate pathway (Pentose phosphate cycle) (M00004)
* Pentose phosphate pathway, oxidative phase, glucose-6P => ribulose-5P (M00006)
* Pentose phosphate pathway, non-oxidative phase, fructose-6P => ribose-5P (M00007)
* Assimilatory nitrate reduction, nitrate => ammonia (M00531)
* Phosphate acetyltransferase-acetate kinase pathway, acetyl-CoA => acetate (M00579)
* CAM (Crassulacean acid metabolism), dark (M00168)
